Phosphatidylcholine Biosynthesis PC(14:0/22:1(9Z)) (SMP0002682, PW002952)

Organism: Saccharomyces cerevisiae
Category: Metabolite Pathway / Metabolic

Steps
1. PE(14:0/22:1(9Z)) + S-Adenosylmethionine => S-Adenosylhomocysteine + Hydrogen Ion + PE-NMe(14:0/22:1(9Z)); enzyme: Phosphatidylethanolamine N-methyltransferase (CHO2); EC 2.1.1.17
2. PE-NMe(14:0/22:1(9Z)) + S-Adenosylmethionine => S-Adenosylhomocysteine + PE-NMe2(14:0/22:1(9Z)) + Hydrogen Ion; enzyme: Phosphatidyl-N-methylethanolamine N-methyltransferase (OPI3); EC 2.1.1.17,2.1.1.71
3. PE-NMe2(14:0/22:1(9Z)) + S-Adenosylmethionine => PC(14:0/22:1(9Z)) + S-Adenosylhomocysteine + Hydrogen Ion; enzyme: Phosphatidyl-N-methylethanolamine N-methyltransferase (OPI3)

Proteins
Phosphatidyl-N-methylethanolamine N-methyltransferase (OPI3, P05375); Phosphatidylethanolamine N-methyltransferase (CHO2, P05374)

Metabolites
Hydrogen Ion; PC(14:0/22:1(9Z)); PE(14:0/22:1(9Z)); PE-NMe(14:0/22:1(9Z)); PE-NMe2(14:0/22:1(9Z)); S-Adenosylhomocysteine; S-Adenosylmethionine

Summary
Phosphatidyl ethanolamine reacts with S-adenosylmethionine through a phosphatdylethanolamine N-methyltransferase resulting in the release of hydrogen ion and S-adenosylhomocysteine an a PE-NMe. The PE-NMe reacts with S'-adenosylmethionine through a phosphotidyl-N-methylethanolamine N-methyltransferase resulting in the release of hydrogen ion, s-adenosylhomocysteine and PE-NMe2. The PE-NMe2 reacts with s-adenosylmethionine through a phosphotidyl-N-methylethanolamine N-methyltransferase resuilting in the release of hydrogen ion, s-adenosylhomocysteine and PC

References
PMID 20656373, PMID 11115895, PMID 16246068, PMID 8585325, PMID 2445736, PMID 9169869, PMID 8840504, PMID 8641269